AGORA2 Brachyspira pilosicoli B2904: Tryptophan metabolism
Organism: Brachyspira pilosicoli B2904
6 reactions and 6 genes.

- 2 Acetyl-CoA ⇌ Acetoacetyl-CoA + CoA in the cytosol. Acetyl Coenzyme A C-Acetyltransferase (EC 2.3.1.9), encoded by g.24488.CDS.2347 or (g.24488.CDS.2347 or g.24488.CDS.2614).
- C-(3-Indolyl)-glycerol 3-phosphate + L-serine → Glyceraldehyde 3-phosphate + H2O + L-tryptophan in the cytosol. tryptophan synthase (indoleglycerol phosphate) (EC 4.2.1.20), encoded by 1133568.3.1258_11.peg.
- H2O + L-tryptophan ⇌ Indole + Ammonium + Pyruvate in the cytosol. Tryptophanase (L-tryptophan) (EC 4.1.99.1), no gene assigned.
- Indole + L-serine → H2O + L-tryptophan in the cytosol. tryptophan synthase (indole) (EC 4.2.1.122, 4.2.1.20), encoded by 1133568.3.peg.1258.
- 2-Oxoglutarate + L-tryptophan ⇌ L-glutamate + Indolepyruvate in the cytosol. tryptophan transaminase (EC 2.6.1.27), encoded by 1133568.3.peg.792 and 1133568.3.peg.793.
- C-(3-Indolyl)-glycerol 3-phosphate → Glyceraldehyde 3-phosphate + Indole in the cytosol. tryptophan synthase (indoleglycerol phosphate) (EC 4.1.2.8, 4.2.1.20), encoded by 1133568.3.peg.1258.

Genes: g.24488.CDS.2347, g.24488.CDS.2614, 1133568.3.1258_11.peg, 1133568.3.peg.1258, 1133568.3.peg.792, 1133568.3.peg.793